UTI89 (PaulineGHG/aucomana): L-valine biosynthesis
Organism: an organism or community that the file does not name
4 reactions and 9 genes.

1. acetolactate synthase
   H+ + 2 pyruvate -> (S)-2-acetolactate + CO2  (cytosol)
   Genes: (UTI89_C4227) or (UTI89_C4226) or (UTI89_C0085) or (UTI89_C4325) or (UTI89_C0086) or (UTI89_C4324)

2. ketol-acid reductoisomerase
   (S)-2-acetolactate + NADPH + H+ -> (2R)-2,3-dihydroxy-3-methylbutanoate + NADP+  (cytosol)
   Genes: UTI89_C4330

3. dihydroxy-acid dehydratase
   (2R)-2,3-dihydroxy-3-methylbutanoate -> H2O + 3-methyl-2-oxobutanoate  (cytosol)
   Genes: UTI89_C4327

4. branched-chain amino acid aminotransferase
   L-valine + 2-oxoglutarate <-> L-glutamate + 3-methyl-2-oxobutanoate  (cytosol)
   Genes: UTI89_C4326